oleandomycin activation/inactivation in an organism or community that the file does not name
Subsystem of bin_019 (David-Lee86/min-com-choc), a genome-scale metabolic model of an organism or community that the file does not name. It holds 3 reactions and 2 genes.

1. oleandomycin glucosyltranferase (RXN-12919)
   UDP-α-D-glucose + oleandomycin => glucosyl-oleandomycin + UDP + H+  (cytosol)

2. glucosyl-oleandomycin glucohydrolase (RXN-12920)
   glucosyl-oleandomycin + H2O => oleandomycin + D-glucopyranose  (cytosol)

3. ABC-type xenobiotic transporter (TRANS-RXN-220)
   ATP [cytosol] + glucosyl-oleandomycin [cytosol] + H2O [cytosol] => ADP [cytosol] + glucosyl-oleandomycin [extracellular] + phosphate [cytosol] + H+ [cytosol]
   Genes: (bin_019_contig1_3_179_-) or (bin_019_contig9_22978_24726_-)

Genes: bin_019_contig1_3_179_-, bin_019_contig9_22978_24726_-